One subsystem of filtered-Reactions.tbl (DriesClose/Validation-PaRMMoSaHN), a genome-scale metabolic model of an organism or community that the file does not name: 3 reactions and 1 gene.

1. S-Adenosyl-L-methionine:caffeoyl-CoA 3-O-methyltransferase, EC 2.1.1.104
   S-Adenosyl-L-methionine + Caffeoyl-CoA <-> H+ + S-Adenosyl-homocysteine + Feruloyl-CoA  (cytosol)
   Genes: MAHDIM_09730

2. S-adenosyl-L-methionine:caffeoyl-CoA 3-O-methyltransferase, EC 2.1.1.104
   S-Adenosyl-L-methionine + 5-Hydroxyferuloyl-CoA <-> 2 H+ + S-Adenosyl-homocysteine + Sinapoyl-CoA  (cytosol)
   Genes: MAHDIM_09730

3. Ferulate:CoA ligase (AMP-forming), EC 6.2.1.34
   ATP + CoA + Ferulate -> PPi + H+ + AMP + Feruloyl-CoA  (cytosol)

Subsystem: chlorogenic acid biosynthesis I